One subsystem of AA2 (Toepfer-Lab/C7-maize-syncom), a genome-scale metabolic model of an organism or community that the file does not name: 120 reactions and 7 genes.
The model file names no subsystems; reactions are grouped by the subsystem or pathway that their identifiers have in BiGG, VMH, KEGG or MetaCyc, so a group may be only a fragment of its pathway.

1. Acyl CoA dehydrogenase  acyl CoA dehydrogenase  oleicyl CoA   C181d9
   FAD + Octadecenoyl-CoA (n-C18:1CoA) <=> FADH2 + Trans cis octadeca 2 9 dienoyl CoA  (cytosol)

2. 3 hydroxyacyl CoA dehydratase  3 hydroxy  9Z  octadecenyl CoA
   S 3 hydroxy 9Z octadecenyl CoA <=> H2O + Trans cis octadeca 2 9 dienoyl CoA  (cytosol)
   Genes: WP_079211327.1

3. 3 hydroxyacyl CoA dehydratase  3 hydroxynonanoyl CoA
   H2O + Nona 2 enoyl CoA <=> 3 Hydroxynonanoyl CoA  (cytosol)
   Genes: WP_079211327.1

4. 3 hydroxyacyl CoA dehydrogenase  3 oxononaryl CoA
   3 Hydroxynonanoyl CoA + NAD+ => 3 Oxononanoyl CoA + H+ + NADH  (cytosol)
   Genes: WP_079212199.1

5. Acetyl CoA C acyltransferase  3 oxononaryl CoA
   3 Oxononanoyl CoA + CoA => Acetyl-CoA + Heptanoyl-COA  (cytosol)
   Genes: WP_079212198.1

6. Acyl CoA dehydrogenase  heptanoyl CoA
   FAD + Heptanoyl-COA + 2 H+ <=> FADH2 + Hep 2 enoyl CoA  (cytosol)

7. 3 hydroxyacyl CoA dehydratase  3 hydroxyheptanoyl CoA
   H2O + Hep 2 enoyl CoA <=> 3 Hydroxyheptanoyl CoA  (cytosol)
   Genes: WP_079211327.1

8. 3 hydroxyacyl CoA dehydrogenase   3 oxoheptaryl CoA
   3 Hydroxyheptanoyl CoA + NAD+ => 3 oxoheptanoyl CoA + H+ + NADH  (cytosol)
   Genes: WP_079212199.1

9. Acetyl CoA C acyltransferase  3 oxoheptaryl CoA
   3 oxoheptanoyl CoA + CoA => Acetyl-CoA + Pentanoyl-CoA  (cytosol)
   Genes: WP_079212198.1

10. Fatty acid CoA thioesterase  pentanoate
   H2O + Pentanoyl-CoA => CoA + H+ + Pentanoate  (cytosol)
   Genes: WP_079212414.1

11. Fatty acid  CoA ligase  pentanoate
   ATP + CoA + Pentanoate => AMP + Diphosphate + Pentanoyl-CoA  (cytosol)

12. Fatty acid CoA thioesterase  heptanoate
   H2O + Heptanoyl-COA => CoA + H+ + Heptanoate  (cytosol)
   Genes: WP_079212414.1

13. Acyl-CoA synthetase (7:0)
   ATP + CoA + Heptanoate => AMP + Heptanoyl-COA + Diphosphate  (cytosol)

14. 3 hydroxyacyl CoA dehydratase  3 hydroxy 6 acetylthiohexanoyl CoA
   6 acetylthiohex 2 enoyl CoA + H2O <=> 3 Hydroxy 6 acetylthiohexanoyl CoA  (cytosol)
   Genes: WP_079211327.1

15. 3 hydroxyacyl CoA dehydrogenase  3 oxo 6acetylthiohexanoyl CoA
   3 Hydroxy 6 acetylthiohexanoyl CoA + NAD+ => 3 Oxo 6 acetylthiohexanoyl CoA + H+ + NADH  (cytosol)
   Genes: WP_079212199.1

16. Acetyl CoA C acyltransferase  3 oxo 6 acetylthiohexanoyl CoA
   3 Oxo 6 acetylthiohexanoyl CoA + CoA => 4 Acetylthiobutanoyl CoA + Acetyl-CoA  (cytosol)
   Genes: WP_079212198.1

17. Acyl CoA dehydrogenase  4 acetylthiobutanoyl CoA
   4 Acetylthiobutanoyl CoA + FAD + 2 H+ <=> 4 acetylthiobut 2 enoyl CoA + FADH2  (cytosol)

18. 3 hydroxyacyl CoA dehydratase  3 hydroxy 4 acetylthiobutanoyl CoA
   4 acetylthiobut 2 enoyl CoA + H2O <=> 3 Hydroxy 4 acetylthiobutanyl CoA  (cytosol)
   Genes: WP_079211327.1

19. 3 hydroxyacyl CoA dehydratase  3 hydroxy  11Z  octadecenyl CoA
   3 hydroxy 11Z octadecenyl CoA <=> H2O + Trans cis octadeca 2 11 dienoyl CoA  (cytosol)
   Genes: WP_079211327.1

20. Acyl CoA dehydrogenase  vaccenyl CoA
   FAD + Vaccenyl coenzyme A <=> FADH2 + Trans cis octadeca 2 11 dienoyl CoA  (cytosol)

21. 3 hydroxyacyl CoA dehydratase  3 hydroxy  9Z  hexadecenyl CoA
   S 3 hydroxy 9Z hexadecenyl CoA <=> H2O + (E)-hexadec-2-enoyl-CoA  (cytosol)
   Genes: WP_079211327.1

22. Acyl CoA dehydrogenase  cis hexadec 9 enoyl CoA
   FAD + Hexadecenoyl-CoA (n-C16:1CoA) <=> FADH2 + (E)-hexadec-2-enoyl-CoA  (cytosol)

23. 3 hydroxyacyl CoA dehydratase  3 hydroxy  7Z  tetradecenyl CoA
   S 3 hydroxy 7Z tetradecenyl CoA <=> H2O + Trans cis tetradeca 2 7 dienoyl CoA  (cytosol)
   Genes: WP_079211327.1

24. Acyl CoA dehydrogenase  cis tetradec 7 enoyl CoA
   FAD + Tetradecenoyl-CoA (n-C14:1CoA) <=> FADH2 + Trans cis tetradeca 2 7 dienoyl CoA  (cytosol)

25. 3 hydroxyacyl CoA dehydratase  3 hydroxy  5Z  dodedecenyl CoA
   S 3 hydroxy 5Z dodedecenyl CoA <=> Trans cis dodedeca 2 5 dienoyl CoA + H2O  (cytosol)
   Genes: WP_079211327.1

26. Acyl CoA dehydrogenase  cis dodedec 5 enoyl CoA  C121d5
   Cis dodedec 5 enoyl CoA + FAD + H+ <=> Trans cis dodedeca 2 5 dienoyl CoA + FADH2  (cytosol)

27. 3 hydroxyacyl CoA dehydratase  3 hydroxy  7Z  hexadecenyl CoA
   S 3 hydroxy 7Z hexadecenyl CoA <=> H2O + Trans cis hexadeca 2 7 dienoyl CoA  (cytosol)
   Genes: WP_079211327.1

28. Acyl CoA dehydrogenase  cis hexadec 7 enoyl CoA
   FAD + Cis hexadec 7 enoyl CoA <=> FADH2 + Trans cis hexadeca 2 7 dienoyl CoA  (cytosol)

29. 3 hydroxyacyl CoA dehydratase  3 hydroxy  5Z  tetradecenyl CoA
   3-hydroxy-(5Z)-dodecenoyl-CoA <=> H2O + Trans cis tetradeca 2 5 dienoyl CoA  (cytosol)
   Genes: WP_079211327.1

30. Acyl CoA dehydrogenase  cis tetradec 5 enoyl CoA
   FAD + Cis tetradec 5 enoyl CoATetradecenoyl CoA n C141d5CoA <=> FADH2 + Trans cis tetradeca 2 5 dienoyl CoA  (cytosol)

31. 3 hydroxyacyl CoA dehydratase  3 hydroxy  6Z  octadecenyl CoA
   S 3 hydroxy 6Z octadecenyl CoA <=> H2O + Trans cis octadeca 2 6 dienoyl CoA  (cytosol)
   Genes: WP_079211327.1

32. Acyl CoA dehydrogenase  petroselenyl CoA
   FAD + Petroselenic coenzyme A + 2 H+ <=> FADH2 + Trans cis octadeca 2 6 dienoyl CoA  (cytosol)

33. 3 hydroxyacyl CoA dehydratase  3 hydroxy  4Z  hexadecenyl CoA
   S 3 hydroxy 4Z hexadecenyl CoA <=> H2O + Trans cis hexadeca 2 4 dienoyl CoA  (cytosol)
   Genes: WP_079211327.1

34. Acyl CoA dehydrogenase  cis hexadec 4 enoyl CoA
   FAD + Cis hexadec 4 enoyl CoA + H+ <=> FADH2 + Trans cis hexadeca 2 4 dienoyl CoA  (cytosol)

35. 3 hydroxyacyl CoA dehydratase  3 hydroxy  9Z 12Z  octadec dienyl CoA
   S 3 hydroxy 9Z 12Z octadecedienyl CoA <=> H2O + Trans cis cis octadeca 2 9 12 trienoyl CoA  (cytosol)
   Genes: WP_079211327.1

36. Acyl CoA dehydrogenase  linoleic coenzyme A
   FAD + Linoleic coenzyme A <=> FADH2 + Trans cis cis octadeca 2 9 12 trienoyl CoA + 2 H+  (cytosol)

37. 3 hydroxyacyl CoA dehydratase  3 hydroxy  7Z 10Z  hexadec dienyl CoA
   3-hydroxy-(7Z,10Z)-hexadecadienoyl-CoA <=> H2O + Trans cis cis hexadeca 2 7 10 trienoyl CoA  (cytosol)
   Genes: WP_079211327.1

38. Acyl CoA dehydrogenase  cis cis hexadec 7 10 dienoyl CoA
   FAD + Cis cis hexadec 7 10 dienoyl CoA <=> FADH2 + Trans cis cis hexadeca 2 7 10 trienoyl CoA  (cytosol)

39. 3 hydroxyacyl CoA dehydratase  3 hydroxy  5Z 8Z  tetradec dienyl CoA
   S 3 hydroxy 5Z 8Z tetradecedienyl CoA <=> H2O + Trans cis cis tetradec 2 5 8 trienoyl CoA  (cytosol)
   Genes: WP_079211327.1

40. Acyl CoA dehydrogenase  cis cis tetradec 5 8 dienoyl CoA
   FAD + Cis cis tetradec 5 8 dienoyl CoA <=> FADH2 + Trans cis cis tetradec 2 5 8 trienoyl CoA  (cytosol)

41. 3 hydroxyacyl CoA dehydratase  3 hydroxy  6Z  dodedecenyl CoA
   S 3 hydroxy 6Z dodedecenyl CoA <=> Trans cis dodedec 2 6 dienoyl CoA + H2O  (cytosol)
   Genes: WP_079211327.1

42. 3 hydroxyacyl CoA dehydratase  3 hydroxy  4Z  decenyl CoA
   3 Hydroxy 4Z decenoyl CoA <=> 2 trans 4 cis decadienoyl CoA + H2O  (cytosol)
   Genes: WP_079211327.1

43. Acyl CoA dehydrogenase  4 cis decenoyl CoA
   4 cis decenoyl CoA + FAD + 2 H+ <=> 2 trans 4 cis decadienoyl CoA + FADH2  (cytosol)

44. Fatty acid CoA ligase  octadecenoate transport via vectoral Co A coupling
   ATP [cytosol] + CoA [cytosol] + H+ [periplasm] + Vaccenic acid [periplasm] => AMP [cytosol] + H+ [cytosol] + Diphosphate [cytosol] + Vaccenyl coenzyme A [cytosol]

45. Palmitoyl Coenzyme A Hydrolase
   H2O + Vaccenyl coenzyme A => CoA + H+ + Vaccenic acid  (cytosol)
   Genes: WP_079212414.1

46. Fatty acid CoA ligase  petroselenic acid transport via vectoral Co A coupling
   ATP [cytosol] + CoA [cytosol] + H+ [periplasm] + Petroselaidic acid [periplasm] => AMP [cytosol] + H+ [cytosol] + Diphosphate [cytosol] + Petroselenic coenzyme A [cytosol]

47. Fatty acid CoA ligase  linoleic acid transport via vectoral Co A coupling
   ATP [cytosol] + CoA [cytosol] + H+ [periplasm] + Linoleic acid (all cis C18:2) n-6 [periplasm] => AMP [cytosol] + H+ [cytosol] + Linoleic coenzyme A [cytosol] + Diphosphate [cytosol]

48. Linoleoyl-CoA hydrolase (18:2(9Z,12Z)), EC 3.1.2.2
   H2O + Linoleic coenzyme A => CoA + H+ + Linoleic acid (all cis C18:2) n-6  (cytosol)
   Genes: WP_079212414.1

49. Fatty acid  CoA ligase  Phenyl decanoate transport via vectoral Co A coupling
   ATP [cytosol] + CoA [cytosol] + H+ [periplasm] + 10 Phenyldecanoic acid [periplasm] => AMP [cytosol] + H+ [cytosol] + Phenyl Decanoyl CoA Phe C100CoA [cytosol] + Diphosphate [cytosol]

50. Acyl CoA dehydrogenase  Phenyldecanoyl CoA
   FAD + Phenyl Decanoyl CoA Phe C100CoA + 2 H+ <=> FADH2 + Phenyl deca 2 enoyl CoA  (cytosol)
   Genes: WP_079213679.1

51. 3 hydroxyacyl CoA dehydratase  3 hydroxyphenyldecanoyl CoA
   H2O + Phenyl deca 2 enoyl CoA <=> 3 Hydroxyphenyldecanoyl CoA  (cytosol)
   Genes: WP_079211327.1

52. 3 hydroxyacyl CoA dehydrogenase  3 oxophenydecanoyl CoA
   3 Hydroxyphenyldecanoyl CoA + NAD+ => 3 Oxophenyldecanoyl CoA + H+ + NADH  (cytosol)

53. Acetyl CoA C acyltransferase  3 oxophenyldecanoyl CoA
   3 Oxophenyldecanoyl CoA + CoA => Acetyl-CoA + Phenyl Octanoyl CoA Phe C80CoA  (cytosol)

54. Acyl CoA dehydrogenase  Phenyloctanoyl CoA
   FAD + Phenyl Octanoyl CoA Phe C80CoA + 2 H+ <=> FADH2 + Phenyl octa 2 enoyl CoA  (cytosol)
   Genes: WP_079213679.1

55. 3 hydroxyacyl CoA dehydratase  3 hydroxyphenyloctanoyl CoA
   H2O + Phenyl octa 2 enoyl CoA <=> 3 Hydroxyphenyloctanoyl CoA  (cytosol)
   Genes: WP_079211327.1

56. 3 hydroxyacyl CoA dehydrogenase  3 oxophenyoctanoyl CoA
   3 Hydroxyphenyloctanoyl CoA + NAD+ => 3 Oxophenyloctanoyl CoA + H+ + NADH  (cytosol)

57. Acetyl CoA C acyltransferase  3 oxophenyloctanoyl CoA
   3 Oxophenyloctanoyl CoA + CoA => Acetyl-CoA + Phenyl Hexanoyl CoA Phe C160CoA  (cytosol)

58. Acyl CoA dehydrogenase  Phenylhexanoyl CoA
   FAD + Phenyl Hexanoyl CoA Phe C160CoA + 2 H+ <=> FADH2 + Phenyl hexa 2 enoyl CoA  (cytosol)
   Genes: WP_079213679.1

59. 3 hydroxyacyl CoA dehydratase  3 hydroxyphenylhexanoyl CoA
   H2O + Phenyl hexa 2 enoyl CoA <=> 3 Hydroxyphenylhexanoyl CoA  (cytosol)
   Genes: WP_079211327.1

60. 3 hydroxyacyl CoA dehydrogenase  3 oxophenyhexanoyl CoA
   3 Hydroxyphenylhexanoyl CoA + NAD+ => 3 Oxophenylhexanoyl CoA + H+ + NADH  (cytosol)

61. Acetyl CoA C acyltransferase  3 oxophenylhexanoyl CoA
   3 Oxophenylhexanoyl CoA + CoA => Acetyl-CoA + 4 Phenyl butyryl CoA Phe C4CoA  (cytosol)

62. Acyl CoA dehydrogenase  Phenylbutyryl CoA
   FAD + 4 Phenyl butyryl CoA Phe C4CoA + 2 H+ <=> FADH2 + 4 Phenyl but 2 enoyl CoA  (cytosol)
   Genes: WP_079213679.1

63. 3 hydroxyacyl CoA dehydratase  3 hydroxyphenylbutyryl CoA
   H2O + 4 Phenyl but 2 enoyl CoA <=> 3 Hydroxyphenylbutanoyl CoA  (cytosol)
   Genes: WP_079211327.1

64. 3 hydroxyacyl CoA dehydrogenase  3 oxophenybutyryl CoA
   3 Hydroxyphenylbutanoyl CoA + NAD+ => 3 Oxophenylbutanoyl CoA + H+ + NADH  (cytosol)

65. Acetyl CoA C acyltransferase  3 oxophenylbutyryl CoA
   3 Oxophenylbutanoyl CoA + CoA => Acetyl-CoA + Phenylacetyl-CoA  (cytosol)

66. Fatty acid  CoA ligase  Phenyl nonanoate transport via vectoral Co A coupling
   ATP [cytosol] + CoA [cytosol] + H+ [periplasm] + 9 Phenylnonanoic acid [periplasm] => AMP [cytosol] + H+ [cytosol] + Phenyl nonanoyl CoA Phe C90CoA [cytosol] + Diphosphate [cytosol]

67. Acyl CoA dehydrogenase  Phenylnonanoyl CoA
   FAD + Phenyl nonanoyl CoA Phe C90CoA + 2 H+ <=> FADH2 + Phenyl nona 2 enoyl CoA  (cytosol)
   Genes: WP_079213679.1

68. 3 hydroxyacyl CoA dehydratase  3 hydroxyphenylnonanoyl CoA
   H2O + Phenyl nona 2 enoyl CoA <=> 3 Hydroxyphenylnonanoyl CoA  (cytosol)
   Genes: WP_079211327.1

69. 3 hydroxyacyl CoA dehydrogenase  3 oxophenynonanoyl CoA
   3 Hydroxyphenylnonanoyl CoA + NAD+ => 3 Oxophenylnonanoyl CoA + H+ + NADH  (cytosol)

70. Acetyl CoA C acyltransferase  3 oxophenylnonanoyl CoA
   3 Oxophenylnonanoyl CoA + CoA => Acetyl-CoA + Phenyl Heptanoyl CoA Phe C70CoA  (cytosol)

71. Acyl CoA dehydrogenase  Phenylheptanoyl CoA
   FAD + Phenyl Heptanoyl CoA Phe C70CoA + 2 H+ <=> FADH2 + Phenyl hepta 2 enoyl CoA  (cytosol)
   Genes: WP_079213679.1

72. 3 hydroxyacyl CoA dehydratase  3 hydroxyphenylheptanoyl CoA
   H2O + Phenyl hepta 2 enoyl CoA <=> 3 Hydroxyphenylheptanoyl CoA  (cytosol)
   Genes: WP_079211327.1

73. 3 hydroxyacyl CoA dehydrogenase  3 oxophenyheptanoyl CoA
   3 Hydroxyphenylheptanoyl CoA + NAD+ => 3 Oxophenylheptanoyl CoA + H+ + NADH  (cytosol)

74. Acetyl CoA C acyltransferase  3 oxophenylheptanoyl CoA
   3 Oxophenylheptanoyl CoA + CoA => Acetyl-CoA + Phenyl Pentanoyl CoA Phe C50CoA  (cytosol)

75. Acyl CoA dehydrogenase  Phenylpentanoyl CoA
   FAD + Phenyl Pentanoyl CoA Phe C50CoA + 2 H+ <=> FADH2 + Phenyl pent 2 enoyl CoA  (cytosol)
   Genes: WP_079213679.1

76. 3 hydroxyacyl CoA dehydratase  3 hydroxyphenylpentanoyl CoA
   H2O + Phenyl pent 2 enoyl CoA <=> 3 Hydroxyphenylpentanoyl CoA  (cytosol)
   Genes: WP_079211327.1

77. 3 hydroxyacyl CoA dehydrogenase  3 oxophenypentanoyl CoA
   3 Hydroxyphenylpentanoyl CoA + NAD+ => 3 Oxophenylpentanoyl CoA + H+ + NADH  (cytosol)

78. Acetyl CoA C acyltransferase  3 oxophenylpentaoyl CoA
   3 Oxophenylpentanoyl CoA + CoA => Acetyl-CoA + 3 Phenyl propionyl CoA Phe C30 CoA  (cytosol)

79. Acyl CoA dehydrogenase  Phenylpropionyl CoA
   FAD + 3 Phenyl propionyl CoA Phe C30 CoA + 2 H+ <=> Cinnamoyl CoA + FADH2  (cytosol)
   Genes: WP_079213679.1

80. Cinnamoyl CoA Hydrolase
   Cinnamoyl CoA + H2O => Trans-Cinnamate + CoA + H+  (cytosol)

81. Fatty acid oxidation (tetradecanoate)
   ATP + 7 CoA + 6 FAD + 6 H2O + 6 NAD+ + Tetradecanoate (n-C14:0) => 7 Acetyl-CoA + AMP + 6 FADH2 + 6 H+ + 6 NADH + Diphosphate  (cytosol)
   Genes: WP_007879756.1 and WP_079212199.1 and WP_079213680.1

82. FAO10
   ATP + 9 CoA + 7 FAD + 8 H2O + 8 NAD+ + Octadecenoate (n-C18:1) => 9 Acetyl-CoA + AMP + 7 FADH2 + 8 H+ + 8 NADH + Diphosphate  (cytosol)
   Genes: WP_007879756.1 and WP_079212199.1 and WP_079213680.1

83. FAO11
   ATP + 8 CoA + 6 FAD + 7 H2O + Hexadecenoate (n-C16:1) + 7 NAD+ => 8 Acetyl-CoA + AMP + 6 FADH2 + 7 H+ + 7 NADH + Diphosphate  (cytosol)
   Genes: WP_007879756.1 and WP_079212199.1 and WP_079213680.1

84. Fatty acid oxidation (octadecanoate)
   ATP + 9 CoA + 8 FAD + 8 H2O + 8 NAD+ + Octadecanoate (n-C18:0) => 9 Acetyl-CoA + AMP + 8 FADH2 + 8 H+ + 8 NADH + Diphosphate  (cytosol)
   Genes: WP_007879756.1 and WP_079212199.1 and WP_079213680.1

85. Fatty acid synthase  n C120, EC 2.3.1.85
   Decanoate (n-C10:0) + 3 H+ + Malonyl CoA + 2 NADPH => CO2 + CoA + Dodecanoate (n-C12:0) + H2O + 2 NADP+  (cytosol)

86. 3 hydroxyacyl CoA dehydrogenase  3 oxo  11Z  octadecenyl CoA
   3 hydroxy 11Z octadecenyl CoA + NAD+ => 3 oxo 11Z octadecenyl CoA + H+ + NADH  (cytosol)
   Genes: WP_079212199.1

87. Acetyl CoA C acyltransferase  cis hexadec 9 enoyl CoA
   3 oxo 11Z octadecenyl CoA + CoA => Acetyl-CoA + Hexadecenoyl-CoA (n-C16:1CoA)  (cytosol)
   Genes: WP_079212198.1

88. 3 hydroxyacyl CoA dehydrogenase  3 oxo  9Z  hexadecenyl CoA
   S 3 hydroxy 9Z hexadecenyl CoA + NAD+ => 3 oxo 9Z hexadecenyl CoA + H+ + NADH  (cytosol)
   Genes: WP_079212199.1

89. Acetyl CoA C acyltransferase  cis tetradec 7 enoyl CoA
   3 oxo 9Z hexadecenyl CoA + CoA => Acetyl-CoA + Tetradecenoyl-CoA (n-C14:1CoA)  (cytosol)
   Genes: WP_079212198.1

90. 3 hydroxyacyl CoA dehydrogenase  3 oxo  7Z  tetradecenyl CoA
   S 3 hydroxy 7Z tetradecenyl CoA + NAD+ => 3 oxo 7Z tetradecenyl CoA + H+ + NADH  (cytosol)
   Genes: WP_079212199.1

91. Acetyl CoA C acyltransferase  cis dodedec 5 enoyl CoA  C121d5
   3 oxo 7Z tetradecenyl CoA + CoA => Acetyl-CoA + Cis dodedec 5 enoyl CoA  (cytosol)
   Genes: WP_079212198.1

92. 3 hydroxyacyl CoA dehydrogenase  3 oxo  5Z  dodedecenyl CoA
   S 3 hydroxy 5Z dodedecenyl CoA + NAD+ => 3 oxo 5Z dodedecenyl CoA + H+ + NADH  (cytosol)
   Genes: WP_079212199.1

93. Acetyl CoA C acyltransferase  cis dec 3 enoyl CoA  C101d3
   3 oxo 5Z dodedecenyl CoA + CoA => Acetyl-CoA + 1-decanoyl-CoA  (cytosol)
   Genes: WP_079212198.1

94. Decenyl coa cis trans isomerization  cis dec 3 enoyl CoA
   1-decanoyl-CoA => Trans-Dec-2-enoyl-CoA + H+  (cytosol)

95. 3 hydroxyacyl CoA dehydrogenase  3 oxo  9Z  octadecenyl CoA
   S 3 hydroxy 9Z octadecenyl CoA + NAD+ => 3 oxo 9Z octadecenyl CoA + H+ + NADH  (cytosol)
   Genes: WP_079212199.1

96. Acetyl CoA C acyltransferase  cis hexadec 7 enoyl CoA
   3 oxo 9Z octadecenyl CoA + CoA => Acetyl-CoA + Cis hexadec 7 enoyl CoA  (cytosol)
   Genes: WP_079212198.1

97. 3 hydroxyacyl CoA dehydrogenase  3 oxo  7Z  hexadecenyl CoA
   S 3 hydroxy 7Z hexadecenyl CoA + NAD+ => 3 oxo 7Z hexadecenyl CoA + H+ + NADH  (cytosol)
   Genes: WP_079212199.1

98. Acetyl CoA C acyltransferase  cis tetradec 5 enoyl CoA
   3 oxo 7Z hexadecenyl CoA + CoA => Acetyl-CoA + Cis tetradec 5 enoyl CoATetradecenoyl CoA n C141d5CoA  (cytosol)
   Genes: WP_079212198.1

99. 3 hydroxyacyl CoA dehydrogenase  3 oxo  5Z  tetradecenyl CoA
   3-hydroxy-(5Z)-dodecenoyl-CoA + NAD+ => 3 oxo 5Z tetradecenyl CoA + H+ + NADH  (cytosol)
   Genes: WP_079212199.1

100. Acetyl CoA C acyltransferase  cis dodedec 3 enoyl CoA  C121d3
   3 oxo 5Z tetradecenyl CoA + CoA => Acetyl-CoA + Cis dodedec 3 enoyl CoAdodedecenoyl CoA n C121d3CoA  (cytosol)
   Genes: WP_079212198.1

101. Dodecenyl coa cis trans isomerization  cis dodec 3 enoyl CoA
   Cis dodedec 3 enoyl CoAdodedecenoyl CoA n C121d3CoA => Trans-Dodec-2-enoyl-CoA  (cytosol)

102. 3 hydroxyacyl CoA dehydrogenase  3 oxo  6Z  octadecenyl CoA
   S 3 hydroxy 6Z octadecenyl CoA + NAD+ => 3 oxo 6Z octadecenyl CoA + H+ + NADH  (cytosol)
   Genes: WP_079212199.1

103. Acetyl CoA C acyltransferase  cis hexadec 4 enoyl CoA
   3 oxo 6Z octadecenyl CoA + CoA => Acetyl-CoA + Cis hexadec 4 enoyl CoA  (cytosol)
   Genes: WP_079212198.1

104. 3 hydroxyacyl CoA dehydrogenase  3 oxo  4Z  hexadecenyl CoA
   S 3 hydroxy 4Z hexadecenyl CoA + NAD+ => 3 oxo 4Z hexadecenyl CoA + H+ + NADH  (cytosol)
   Genes: WP_079212199.1

105. Acetyl CoA C acyltransferase  cis tetradec 2 enoyl CoA
   3 oxo 4Z hexadecenyl CoA + CoA => Acetyl-CoA + Cis tetradec 2 enoyl CoATetradecenoyl CoA n C141 2Z CoA  (cytosol)
   Genes: WP_079212198.1

106. Cis trans enoyl CoA isomerase  cis tetradec 2 enoyl CoA
   Cis tetradec 2 enoyl CoATetradecenoyl CoA n C141 2Z CoA <=> Trans-Tetradec-2-enoyl-CoA  (cytosol)

107. 3 hydroxyacyl CoA dehydrogenase  3 oxo  9Z 12Z  octadec dienyl CoA
   S 3 hydroxy 9Z 12Z octadecedienyl CoA + NAD+ => 3 oxo 9Z 12Z octadec dienyl CoA + H+ + NADH  (cytosol)
   Genes: WP_079212199.1

108. Acetyl CoA C acyltransferase  cis cis hexadec 7 10 dienoyl CoA
   3 oxo 9Z 12Z octadec dienyl CoA + CoA => Acetyl-CoA + Cis cis hexadec 7 10 dienoyl CoA  (cytosol)
   Genes: WP_079212198.1

109. 3 hydroxyacyl CoA dehydrogenase  3 oxo  7Z 10Z  hexadec dienyl CoA
   3-hydroxy-(7Z,10Z)-hexadecadienoyl-CoA + NAD+ => 3-oxo-(7Z,10Z)-hexadecadienoyl-CoA + H+ + NADH  (cytosol)
   Genes: WP_079212199.1

110. Acetyl CoA C acyltransferase  cis cis tetradec 5 8 dienoyl CoA
   3-oxo-(7Z,10Z)-hexadecadienoyl-CoA + CoA => Acetyl-CoA + Cis cis tetradec 5 8 dienoyl CoA  (cytosol)
   Genes: WP_079212198.1

111. 3 hydroxyacyl CoA dehydrogenase  3 oxo  5Z 8Z  tetradec dienyl CoA
   S 3 hydroxy 5Z 8Z tetradecedienyl CoA + NAD+ => 3 oxo 5Z 8Z tetradec dienyl CoA + H+ + NADH  (cytosol)
   Genes: WP_079212199.1

112. Acetyl CoA C acyltransferase  cis cis dodedec 3 6 dienoyl CoA
   3 oxo 5Z 8Z tetradec dienyl CoA + CoA => Acetyl-CoA + Cis cis dodedec 3 6 dienoyl CoA  (cytosol)
   Genes: WP_079212198.1

113. Cis trans isomerization  cis trans isomerization  3Z 6Z dodec dienoyl CoA
   Cis cis dodedec 3 6 dienoyl CoA => Trans cis dodedec 2 6 dienoyl CoA  (cytosol)

114. 3 hydroxyacyl CoA dehydrogenase  3 oxo  6Z  dodedecenyl CoA
   S 3 hydroxy 6Z dodedecenyl CoA + NAD+ => 3 oxo 6Z dodedecenyl CoA + H+ + NADH  (cytosol)
   Genes: WP_079212199.1

115. Acetyl CoA C acyltransferase  4 cis decenoyl CoA
   3 oxo 6Z dodedecenyl CoA + CoA => Acetyl-CoA + 4 cis decenoyl CoA  (cytosol)
   Genes: WP_079212198.1

116. 3 hydroxyacyl CoA dehydrogenase  3 oxo  4Z  decenyl CoA
   3 Hydroxy 4Z decenoyl CoA + NAD+ => 3 oxo 4Z decenoyl CoA + H+ + NADH  (cytosol)
   Genes: WP_079212199.1

117. PLIPA1E160, EC 3.1.1.32
   H2O + Phosphatidylethanolamine (dihexadecanoyl, n-C16:0) => 2-Acyl-sn-glycero-3-phosphoethanolamine (n-C16:0) + H+ + Hexadecanoate (n-C16:0)  (cytosol)

118. Fatty acid oxidation (n-C16:0)
   ATP + 8 CoA + 7 FAD + 7 H2O + Hexadecanoate (n-C16:0) + 7 NAD+ => 8 Acetyl-CoA + AMP + 7 FADH2 + 7 H+ + 7 NADH + Diphosphate  (cytosol)
   Genes: WP_007879756.1 and WP_079212199.1 and WP_079213680.1

119. Fatty acid CoA thioesterase  nonanoate
   H2O + Nonanoyl CoA => CoA + H+ + Nonanoate  (cytosol)
   Genes: WP_079212414.1

120. Fatty acid  CoA ligase  nonanoic acid
   ATP + CoA + Nonanoate => AMP + Nonanoyl CoA + Diphosphate  (cytosol)

Subsystem: Fatty Acid Metabolism